# Metabolic pathways - Allobosea sp. 685 (part 4 of 5)
KEGG pathway bose01100
Organism: Allobosea sp. 685 (Prokaryotes > Bacteria > Alphaproteobacteria > Allobosea)
The steps and any description are KEGG's general ones. This genome's genes are matched to them by orthology.
Only part of this genome's gene assignments is listed here.

Further reactions:
  D-Galactonate <=> 2-Dehydro-3-deoxy-D-galactonate. D-Galactonate <=> 2-Dehydro-3-deoxy-D-galactonate + H2O (R03033, EC 4.2.1.6). Catalysed by galactonate dehydratase: RMR04_20970.
  Thiamin monophosphate <=> Thiamine. Thiamin monophosphate + H2O <=> Thiamine + Orthophosphate (R02135, EC 3.1.3.100). Catalysed by ribosome biogenesis GTPase / thiamine phosphate phosphatase: rsgA (RMR04_14935).
  2-trans,6-trans-Farnesal <=> Farnesoic acid. 2-trans,6-trans-Farnesal + NAD+ + H2O <=> Farnesoic acid + NADH + H+ (R08146, EC 1.2.1.3). Catalysed by aldehyde dehydrogenase (NAD+): RMR04_27945, RMR04_28265.
  N-Carbamoyl-L-aspartate <=> (S)-Dihydroorotate. (S)-Dihydroorotate + H2O <=> N-Carbamoyl-L-aspartate (R01993, EC 3.5.2.3). Catalysed by dihydroorotase: pyrC (RMR04_15980).
  Orotate + 5-Phospho-alpha-D-ribose 1-diphosphate <=> Orotidine 5'-phosphate. Orotidine 5'-phosphate + Diphosphate <=> Orotate + 5-Phospho-alpha-D-ribose 1-diphosphate (R01870, EC 2.4.2.10). Catalysed by orotate phosphoribosyltransferase: pyrE (RMR04_17500).
  Orotidine 5'-phosphate <=> UMP. Orotidine 5'-phosphate <=> UMP + CO2 (R00965, EC 4.1.1.23). Catalysed by orotidine-5'-phosphate decarboxylase: pyrF (RMR04_11490), pyrF (RMR04_25250).
  Urocanate <=> 4-Imidazolone-5-propanoate. 4-Imidazolone-5-propanoate <=> Urocanate + H2O (R02914, EC 4.2.1.49). Catalysed by urocanate hydratase: hutU (RMR04_24130).
  N-Formyl-L-glutamate <=> L-Glutamate. N-Formyl-L-glutamate + H2O <=> Formate + L-Glutamate (R00525, EC 3.5.1.68). Catalysed by N-formylglutamate deformylase: hutG (RMR04_24125).
  5-Hydroxyisourate <=> 5-Hydroxy-2-oxo-4-ureido-2,5-dihydro-1H-imidazole-5-carboxylate. 5-Hydroxyisourate + H2O <=> 5-Hydroxy-2-oxo-4-ureido-2,5-dihydro-1H-imidazole-5-carboxylate (R06601, EC 3.5.2.17). Catalysed by 5-hydroxyisourate hydrolase: uraH (RMR04_09485).
  L-Serine <=> O-Acetyl-L-serine. L-Serine + Acetyl-CoA <=> O-Acetyl-L-serine + CoA (R00586, EC 2.3.1.30). Catalysed by serine O-acetyltransferase: cysE (RMR04_10570).
  (2R)-3-Sulfolactate <=> 3-Sulfopyruvate. (2R)-3-Sulfolactate + NAD+ <=> 3-Sulfopyruvate + NADH + H+ (R07136, EC 1.1.1.37). Catalysed by malate dehydrogenase: mdh.
  L-Tyrosine <=> 3-(4-Hydroxyphenyl)pyruvate. L-Tyrosine + 2-Oxoglutarate <=> 3-(4-Hydroxyphenyl)pyruvate + L-Glutamate (R00734, EC 2.6.1.1). Catalysed by aspartate aminotransferase: RMR04_07930, RMR04_16630.
  3-(4-Hydroxyphenyl)pyruvate <=> Homogentisate. 3-(4-Hydroxyphenyl)pyruvate + Oxygen <=> Homogentisate + CO2 (R02521, EC 1.13.11.27). Catalysed by 4-hydroxyphenylpyruvate dioxygenase: hppD (RMR04_01690).
  Homogentisate <=> 4-Maleylacetoacetate. Homogentisate + Oxygen <=> 4-Maleylacetoacetate (R02519, EC 1.13.11.5). Catalysed by homogentisate 1,2-dioxygenase: hmgA (RMR04_16420).
  Nitrate <=> Nitrite. Nitrite + Acceptor + H2O <=> Nitrate + Reduced acceptor (R00798, EC 1.7.99.-). Catalysed by assimilatory nitrate reductase catalytic subunit: RMR04_21075.
  5-Carboxymethyl-2-hydroxymuconate <=> 5-Carboxy-2-oxohept-3-enedioate (R04379, EC 5.3.3.10). Catalysed by 5-carboxymethyl-2-hydroxymuconate isomerase: RMR04_00855.
  D-Galacturonate <=> D-Tagaturonate (R01983, EC 5.3.1.12). Catalysed by glucuronate isomerase: uxaC.
  Acetoacetate <=> (R)-3-Hydroxybutanoate. (R)-3-Hydroxybutanoate + NAD+ <=> Acetoacetate + NADH + H+ (R01361, EC 1.1.1.30). Catalysed by 3-hydroxybutyrate dehydrogenase: RMR04_01340, RMR04_31620.
  GTP <=> (8S)-3',8-Cyclo-7,8-dihydroguanosine 5'-triphosphate. GTP + S-Adenosyl-L-methionine + Reduced acceptor <=> (8S)-3',8-Cyclo-7,8-dihydroguanosine 5'-triphosphate + 5'-Deoxyadenosine + L-Methionine + Acceptor (R09394, EC 4.1.99.22). Catalysed by GTP 3',8-cyclase: moaA (RMR04_20355).
  (8S)-3',8-Cyclo-7,8-dihydroguanosine 5'-triphosphate <=> Precursor Z. (8S)-3',8-Cyclo-7,8-dihydroguanosine 5'-triphosphate + H2O <=> Precursor Z + Diphosphate (R11372, EC 4.6.1.17). Catalysed by cyclic pyranopterin monophosphate synthase: moaC (RMR04_13885).
  Molybdopterin <=> Adenylated molybdopterin. ATP + Molybdopterin <=> Diphosphate + Adenylated molybdopterin (R09726, EC 2.7.7.75). Catalysed by molybdopterin adenylyltransferase: mog (RMR04_08640).
  Sarcosine <=> Glycine. Sarcosine + H2O + Oxygen <=> Glycine + Formaldehyde + Hydrogen peroxide (R00610, EC 1.5.3.1). Catalysed by sarcosine oxidase: solA (RMR04_20395).
  Agmatine <=> Putrescine. Agmatine + H2O <=> Putrescine + Urea (R01157, EC 3.5.3.11). Catalysed by agmatinase: RMR04_29080.
  N4-Acetylaminobutanal <=> 4-Acetamidobutanoate. N4-Acetylaminobutanal + NAD+ + H2O <=> 4-Acetamidobutanoate + NADH + H+ (R05050, EC 1.2.1.3). Catalysed by aldehyde dehydrogenase (NAD+): RMR04_27945, RMR04_28265.
  D-Arabinose 5-phosphate <=> 3-Deoxy-D-manno-octulosonate 8-phosphate. 3-Deoxy-D-manno-octulosonate 8-phosphate + Orthophosphate <=> Phosphoenolpyruvate + D-Arabinose 5-phosphate + H2O (R03254, EC 2.5.1.55). Catalysed by 2-dehydro-3-deoxyphosphooctonate aldolase (KDO 8-P synthase): kdsA (RMR04_13145).
  (R)-2-Methylmalate <=> 2-Methylmaleate. (R)-2-Methylmalate <=> 2-Methylmaleate + H2O (R03896, EC 4.2.1.35). Catalysed by 3-isopropylmalate/(R)-2-methylmalate dehydratase large subunit: leuC; 3-isopropylmalate/(R)-2-methylmalate dehydratase small subunit: leuD.
  2-Methylmaleate <=> D-erythro-3-Methylmalate. 2-Methylmaleate + H2O <=> D-erythro-3-Methylmalate (R03898, EC 4.2.1.35). Catalysed by 3-isopropylmalate/(R)-2-methylmalate dehydratase large subunit: leuC; 3-isopropylmalate/(R)-2-methylmalate dehydratase small subunit: leuD.
  UDP-alpha-D-galactose <=> UDP-glucose. UDP-glucose <=> UDP-alpha-D-galactose (R00291, EC 5.1.3.2). Catalysed by UDP-glucose 4-epimerase: galE (RMR04_03285).
  Catechol <=> cis,cis-Muconate. Catechol + Oxygen <=> cis,cis-Muconate (R00817, EC 1.13.11.1). Catalysed by catechol 1,2-dioxygenase: RMR04_29625.
  2,5-Dioxopentanoate <=> 2-Oxoglutarate. 2,5-Dioxopentanoate + NADP+ + H2O <=> 2-Oxoglutarate + NADPH + H+ (R00264, EC 1.2.1.3). Catalysed by aldehyde dehydrogenase (NAD+): RMR04_27945, RMR04_28265.
  3-(Methylthio)propanoate <=> 3-(Methylthio)propanoyl-CoA. ATP + 3-(Methylthio)propanoate + CoA <=> AMP + Diphosphate + 3-(Methylthio)propanoyl-CoA (R10820, EC 6.2.1.44). Catalysed by 3-(methylthio)propionyl---CoA ligase: RMR04_06015.
  N-Acetylmuramate <=> N-Acetylmuramic acid alpha-1-phosphate. N-Acetylmuramate + ATP <=> N-Acetylmuramic acid alpha-1-phosphate + ADP (R11024, EC 2.7.1.221). Catalysed by N-acetylmuramate 1-kinase: tsaE (RMR04_30315).
  Phenylpyruvate <=> L-Phenylalanine. L-Phenylalanine + 2-Oxoglutarate <=> Phenylpyruvate + L-Glutamate (R00694, EC 2.6.1.1). Catalysed by aspartate aminotransferase: RMR04_07930, RMR04_16630.
  L-Ornithine <=> Putrescine. L-Ornithine <=> Putrescine + CO2 (R00670, EC 4.1.1.17). Catalysed by ornithine decarboxylase: RMR04_31910.
  N-Acylsphingosine <=> Glucosylceramide. UDP-glucose + N-Acylsphingosine <=> UDP + Glucosylceramide (R01497, EC 2.4.1.80). Catalysed by ceramide glucosyltransferase: RMR04_22850.
  gamma-L-Glutamyl-L-cysteine <=> Glutathione. ATP + gamma-L-Glutamyl-L-cysteine + Glycine <=> ADP + Orthophosphate + Glutathione (R00497, EC 6.3.2.3). Catalysed by glutathione synthase: gshB (RMR04_26345).
  Starch <=> D-Glucose 1-phosphate. Starch + Orthophosphate <=> Amylose + D-Glucose 1-phosphate (R02111, EC 2.4.1.1). Catalysed by 4-alpha-glucanotransferase: malQ (RMR04_09430); glycogen debranching enzyme: glgX (RMR04_09455).
  UDP-glucuronate <=> UDP-D-galacturonate (R01385, EC 5.1.3.6). Catalysed by UDP-glucuronate 4-epimerase: RMR04_06880.
  Ubiquinone + NADH + H+ => Ubiquinol + NAD+. Ubiquinone + NADH + H+ + 4 H+ <=> Ubiquinol + NAD+ + 4 H+ (R11945, EC 7.1.1.2). Catalysed by NADH-quinone oxidoreductase subunit E: nuoE (RMR04_13455); NADH-quinone oxidoreductase subunit F: nuoF (RMR04_13460); NADH-quinone oxidoreductase subunit G: nuoG (RMR04_13470); NADH-quinone oxidoreductase subunit H: nuoH (RMR04_13475); NADH-quinone oxidoreductase subunit I: nuoI (RMR04_13480); NADH-quinone oxidoreductase subunit K: nuoK (RMR04_13490); NADH-quinone oxidoreductase subunit L: nuoL (RMR04_13495); NADH-quinone oxidoreductase subunit N: nuoN (RMR04_13505).
  Thiosulfate <=> Sulfate. Thiosulfate + 5 H2O + 8 Ferricytochrome c <=> 2 Sulfate + 8 Ferrocytochrome c + 10 H+ (R10151). Catalysed by L-cysteine S-thiosulfotransferase: soxA (RMR04_31265); L-cysteine S-thiosulfotransferase: soxX (RMR04_31280).
  2-Oxoadipate <=> Glutaryl-CoA. 2-Oxoadipate + CoA + NAD+ <=> Glutaryl-CoA + CO2 + NADH + H+ (R01933, EC 1.2.1.-). Catalysed by dihydrolipoyl dehydrogenase: lpdA; 2-oxoglutarate dehydrogenase E2 component (dihydrolipoamide succinyltransferase): odhB.
  Malonyl-[acyl-carrier protein] + Hexadecanoyl-[acp] <=> 3-Oxostearoyl-[acp]. Hexadecanoyl-[acp] + Malonyl-[acyl-carrier protein] <=> 3-Oxostearoyl-[acp] + Acyl-carrier protein + CO2 (R07762, EC 2.3.1.41). Catalysed by 3-oxoacyl-[acyl-carrier-protein] synthase I: fabB.
  3-Oxostearoyl-[acp] <=> (3R)-3-Hydroxyoctadecanoyl-[acyl-carrier protein]. 3-Oxostearoyl-[acp] + NADPH + H+ <=> (3R)-3-Hydroxyoctadecanoyl-[acyl-carrier protein] + NADP+ (R07763, EC 1.1.1.100). Catalysed by 3-oxoacyl-[acyl-carrier protein] reductase: RMR04_04430.
  (2E)-Octadecenoyl-[acp] <=> Octadecanoyl-[acyl-carrier protein]. (2E)-Octadecenoyl-[acp] + NADH + H+ <=> Octadecanoyl-[acyl-carrier protein] + NAD+ (R07765, EC 1.3.1.9). Catalysed by enoyl-[acyl-carrier protein] reductase I: fabI.
  CoA <=> Acyl-carrier protein. CoA + Apo-[acyl-carrier protein] <=> Adenosine 3',5'-bisphosphate + Acyl-carrier protein (R01625, EC 2.7.8.7). Catalysed by holo-[acyl-carrier protein] synthase: acpS (RMR04_17450).
  Pantetheine 4'-phosphate <=> Dephospho-CoA. Dephospho-CoA + H2O <=> Pantetheine 4'-phosphate + AMP (R03036, EC 3.6.1.9). Catalysed by nucleoside triphosphate diphosphatase: mazG (RMR04_14545).
  Acetyl-CoA <=> Malonyl-CoA. Malonyl-CoA <=> Acetyl-CoA + CO2 (R00233, EC 4.1.1.9). Catalysed by malonyl-CoA decarboxylase: RMR04_00495.
  Poly-beta-hydroxybutyrate <=> (R)-3-((R)-3-Hydroxybutanoyloxy)butanoate. Poly-beta-hydroxybutyrate + H2O <=> Poly[(R)-3-hydroxybutanoate]x + (R)-3-((R)-3-Hydroxybutanoyloxy)butanoate (R05118, EC 3.1.1.75). Catalysed by poly(3-hydroxybutyrate) depolymerase: phaZ (RMR04_24070), phaZ (RMR04_30365).
  Propanoyl-CoA <=> 2-Methylacetoacetyl-CoA. Propanoyl-CoA + Acetyl-CoA <=> CoA + 2-Methylacetoacetyl-CoA (R00927, EC 2.3.1.16). Catalysed by acetyl-CoA acyltransferase: RMR04_05120.
  Propanoyl-CoA <=> Enzyme N6-(S-propyldihydrolipoyl)lysine. Propanoyl-CoA + Enzyme N6-(dihydrolipoyl)lysine <=> CoA + Enzyme N6-(S-propyldihydrolipoyl)lysine (R10998, EC 2.3.1.168). Catalysed by 2-oxoisovalerate dehydrogenase E2 component (dihydrolipoyl transacylase): RMR04_01545.
  2,5-Dichloro-4-oxohex-2-enedioate <=> 2,5-Dichloro-carboxymethylenebut-2-en-4-olide. 2,5-Dichloro-carboxymethylenebut-2-en-4-olide + H2O <=> 2,5-Dichloro-4-oxohex-2-enedioate (R06835, EC 3.1.1.45). Catalysed by carboxymethylenebutenolidase: RMR04_11760.
  L-Glutamate <=> L-Glutamine. L-Glutamine + H2O <=> L-Glutamate + Ammonia (R00256, EC 3.5.1.2, 6.3.5.5). Catalysed by glutaminase: RMR04_29565; carbamoyl-phosphate synthase large subunit: carB; carbamoyl-phosphate synthase small subunit: carA; phosphoribosylformylglycinamidine synthase subunit PurQ / glutaminase: purQ.
  L-Glutamate <=> D-Glutamate (R00260, EC 5.1.1.3). Catalysed by glutamate racemase: murI (RMR04_09960).
  2-Oxoglutarate <=> L-Glutamate. 2 L-Glutamate + NADP+ <=> L-Glutamine + 2-Oxoglutarate + NADPH + H+ (R00114, EC 1.4.1.13). Catalysed by glutamate synthase (NADPH) large chain: gltB.
  L-Glutamate <=> (S)-1-Pyrroline-5-carboxylate. (S)-1-Pyrroline-5-carboxylate + NAD+ + 2 H2O <=> L-Glutamate + NADH + H+ (R00707, EC 1.2.1.88). Catalysed by RHH-type transcriptional regulator, proline utilization regulon repressor / proline dehydrogenase / delta 1-pyrroline-5-carboxylate dehydrogenase: putA.
  (4R)-4-Hydroxy-2-oxoglutarate <=> L-erythro-4-Hydroxyglutamate. L-erythro-4-Hydroxyglutamate + 2-Oxoglutarate <=> (4R)-4-Hydroxy-2-oxoglutarate + L-Glutamate (R05052, EC 2.6.1.1). Catalysed by aspartate aminotransferase: RMR04_07930, RMR04_16630.
  L-erythro-4-Hydroxyglutamate <=> L-1-Pyrroline-3-hydroxy-5-carboxylate. L-1-Pyrroline-3-hydroxy-5-carboxylate + NAD+ + 2 H2O <=> L-erythro-4-Hydroxyglutamate + NADH + H+ (R04444, EC 1.2.1.88). Catalysed by RHH-type transcriptional regulator, proline utilization regulon repressor / proline dehydrogenase / delta 1-pyrroline-5-carboxylate dehydrogenase: putA.
  L-erythro-4-Hydroxyglutamate <=> L-1-Pyrroline-3-hydroxy-5-carboxylate. L-1-Pyrroline-3-hydroxy-5-carboxylate + NADP+ + 2 H2O <=> L-erythro-4-Hydroxyglutamate + NADPH + H+ (R04445, EC 1.2.1.88). Catalysed by RHH-type transcriptional regulator, proline utilization regulon repressor / proline dehydrogenase / delta 1-pyrroline-5-carboxylate dehydrogenase: putA.
  L-erythro-4-Hydroxyglutamate <=> L-4-Hydroxyglutamate semialdehyde. L-erythro-4-Hydroxyglutamate + NADH + H+ <=> L-4-Hydroxyglutamate semialdehyde + NAD+ + H2O (R05051, EC 1.2.1.88). Catalysed by RHH-type transcriptional regulator, proline utilization regulon repressor / proline dehydrogenase / delta 1-pyrroline-5-carboxylate dehydrogenase: putA.
  Glyoxylate <=> Glycolate. Glycolate + Acceptor <=> Glyoxylate + Reduced acceptor (R00476, EC 1.1.99.14). Catalysed by glycolate dehydrogenase iron-sulfur subunit: glcF.
  L-Serine + Glyoxylate <=> Glycine + Hydroxypyruvate. L-Serine + Pyruvate <=> Hydroxypyruvate + L-Alanine (R00585, EC 2.6.1.51). Catalysed by alanine-glyoxylate transaminase / serine-glyoxylate transaminase / serine-pyruvate transaminase: RMR04_11830, RMR04_17950.
  Pyridoxine <=> Pyridoxine phosphate. ATP + Pyridoxine <=> ADP + Pyridoxine phosphate (R01909, EC 2.7.1.35). Catalysed by pyridoxine kinase: pdxY (RMR04_09330).
  L-Aspartate <=> D-Aspartate (R00491, EC 5.1.1.13). Catalysed by aspartate racemase: RMR04_08110.
  Pyruvate <=> (S)-Lactate. (S)-Lactate + 2 Ferricytochrome c <=> Pyruvate + 2 Ferrocytochrome c + 2 H+ (R00196, EC 1.1.2.3). Catalysed by L-lactate dehydrogenase (cytochrome): RMR04_08705, RMR04_30080.
  Acetate <=> Acetyl adenylate. ATP + Acetate <=> Diphosphate + Acetyl adenylate (R00316, EC 6.2.1.1). Catalysed by acetyl-CoA synthetase: acs.
  Acetyl adenylate <=> Acetyl-CoA. Acetyl adenylate + CoA <=> AMP + Acetyl-CoA (R00236, EC 6.2.1.1). Catalysed by acetyl-CoA synthetase: acs.
  Acetaldehyde <=> Acetate. Acetaldehyde + NAD+ + H2O <=> Acetate + NADH + H+ (R00710, EC 1.2.1.3). Catalysed by aldehyde dehydrogenase (NAD+): RMR04_27945, RMR04_28265.
  Phosphonoacetaldehyde <=> Phosphonoacetate. Phosphonoacetaldehyde + NAD+ + H2O <=> Phosphonoacetate + NADH + H+ (R04251, EC 1.2.1.-). Catalysed by phosphonoacetaldehyde dehydrogenase: phnY (RMR04_19055), phnY (RMR04_20810).
  Phosphonoacetate <=> Acetate. Phosphonoacetate + H2O <=> Acetate + Orthophosphate (R00318, EC 3.11.1.2). Catalysed by phosphonoacetate hydrolase: phnA (RMR04_19050), phnA (RMR04_20805).
  Methylphosphonate <=> alpha-D-Ribose 1-methylphosphonate 5-triphosphate. ATP + Methylphosphonate <=> alpha-D-Ribose 1-methylphosphonate 5-triphosphate + Adenine (R10185, EC 2.7.8.37). Catalysed by alpha-D-ribose 1-methylphosphonate 5-triphosphate synthase subunit PhnL: phnL (RMR04_04960); alpha-D-ribose 1-methylphosphonate 5-triphosphate synthase subunit PhnH: phnH (RMR04_04980); alpha-D-ribose 1-methylphosphonate 5-triphosphate synthase subunit PhnG: phnG (RMR04_04985).
  alpha-D-Ribose 1-methylphosphonate 5-triphosphate <=> alpha-D-Ribose 1-methylphosphonate 5-phosphate. alpha-D-Ribose 1-methylphosphonate 5-triphosphate + H2O <=> alpha-D-Ribose 1-methylphosphonate 5-phosphate + Diphosphate (R10186, EC 3.6.1.63). Catalysed by alpha-D-ribose 1-methylphosphonate 5-triphosphate diphosphatase: RMR04_04955.
  alpha-D-Ribose 1,2-cyclic phosphate 5-phosphate <=> D-Ribose 1,5-bisphosphate. alpha-D-Ribose 1,2-cyclic phosphate 5-phosphate + H2O <=> D-Ribose 1,5-bisphosphate (R10205, EC 3.1.4.55). Catalysed by phosphoribosyl 1,2-cyclic phosphate phosphodiesterase: RMR04_14345.
  D-Ribose 1,5-bisphosphate <=> 5-Phospho-alpha-D-ribose 1-diphosphate. D-Ribose 1,5-bisphosphate + ATP <=> 5-Phospho-alpha-D-ribose 1-diphosphate + ADP (R06836, EC 2.7.4.23). Catalysed by ribose 1,5-bisphosphokinase: phnN (RMR04_04945).
  (S)-Lactate <=> Lactoyl-CoA. Lactoyl-CoA + Propanoate <=> (S)-Lactate + Propanoyl-CoA (R01449, EC 2.8.3.1). Catalysed by propionate CoA-transferase: RMR04_12585.
  Pyruvate <=> Acetyl-CoA. Pyruvate + CoA + NAD+ <=> Acetyl-CoA + CO2 + NADH + H+ (R00209, EC 1.2.1.104). Catalysed by pyruvate dehydrogenase E1 component subunit alpha: pdhA (RMR04_14640); pyruvate dehydrogenase E1 component: mdeB (RMR04_00610); dihydrolipoyl dehydrogenase: lpdA.
  Pyruvate <=> L-Cysteine. L-Cysteine + H2O <=> Hydrogen sulfide + Pyruvate + Ammonia (R00782, EC 4.4.1.13). Catalysed by cysteine-S-conjugate beta-lyase: metC.
  L-Cystine <=> Thiocysteine. L-Cystine + H2O <=> Pyruvate + Ammonia + Thiocysteine (R02408, EC 4.4.1.13). Catalysed by cysteine-S-conjugate beta-lyase: metC.
  L-Cysteate <=> 3-Sulfopyruvate. L-Cysteate + 2-Oxoglutarate <=> 3-Sulfopyruvate + L-Glutamate (R02433, EC 2.6.1.1). Catalysed by aspartate aminotransferase: RMR04_07930, RMR04_16630.
  D-Alanine <=> D-Alanyl-D-alanine. ATP + 2 D-Alanine <=> ADP + Orthophosphate + D-Alanyl-D-alanine (R01150, EC 6.3.2.4). Catalysed by D-alanine-D-alanine ligase: RMR04_10430.
  3-Sulfinylpyruvate <=> 3-Sulfino-L-alanine. 3-Sulfino-L-alanine + 2-Oxoglutarate <=> 3-Sulfinylpyruvate + L-Glutamate (R02619, EC 2.6.1.1). Catalysed by aspartate aminotransferase: RMR04_07930, RMR04_16630.
  Mercaptopyruvate <=> L-Cysteine. L-Cysteine + 2-Oxoglutarate <=> Mercaptopyruvate + Glutamate (R00896, EC 2.6.1.1). Catalysed by aspartate aminotransferase: RMR04_07930, RMR04_16630.
  Phosphoenolpyruvate <=> Pyruvate. Nucleoside triphosphate + Pyruvate <=> NDP + Phosphoenolpyruvate (R02320, EC 2.7.1.40). Catalysed by pyruvate kinase: pyk.
  2-Oxoglutarate <=> Succinyl-CoA. 2-Oxoglutarate + CoA + NAD+ <=> Succinyl-CoA + CO2 + NADH + H+ (R08549, EC 1.2.1.105). Catalysed by dihydrolipoyl dehydrogenase: lpdA; 2-oxoglutarate dehydrogenase E2 component (dihydrolipoamide succinyltransferase): odhB.
  D-Glutamate <=> D-Glutamine. D-Glutamine + H2O <=> D-Glutamate + Ammonia (R01579, EC 3.5.1.2). Catalysed by glutaminase: RMR04_29565; phosphoribosylformylglycinamidine synthase subunit PurQ / glutaminase: purQ.
  (3S)-Citramalyl-CoA <=> (S)-2-Methylmalate. Succinyl-CoA + (S)-2-Methylmalate <=> Succinate + (3S)-Citramalyl-CoA (R03154, EC 2.8.3.22). Catalysed by itaconate CoA-transferase: RMR04_17745.
  2-Methylpropanoyl-CoA <=> 2-Methylprop-2-enoyl-CoA. 2-Methylpropanoyl-CoA + Acceptor <=> 2-Methylprop-2-enoyl-CoA + Reduced acceptor (R02661, EC 1.3.8.7). Catalysed by acyl-CoA dehydrogenase: RMR04_17885.
  (S)-3-Hydroxyisobutyrate <=> (S)-Methylmalonate semialdehyde. (S)-3-Hydroxyisobutyrate + NAD+ <=> (S)-Methylmalonate semialdehyde + NADH + H+ (R05066, EC 1.1.1.31). Catalysed by 3-hydroxyisobutyrate dehydrogenase: mmsB (RMR04_24435).
  (S)-Methylmalonate semialdehyde <=> Methylmalonate. (S)-Methylmalonate semialdehyde + NAD+ + H2O <=> Methylmalonate + NADH + H+ (R03869, EC 1.2.1.3). Catalysed by aldehyde dehydrogenase (NAD+): RMR04_27945, RMR04_28265.
  2-Methylpropanoyl-CoA <=> [Dihydrolipoyllysine-residue (2-methylpropanoyl)transferase] S-(2-methylpropanoyl)dihydrolipoyllysine. 2-Methylpropanoyl-CoA + Enzyme N6-(dihydrolipoyl)lysine <=> CoA + [Dihydrolipoyllysine-residue (2-methylpropanoyl)transferase] S-(2-methylpropanoyl)dihydrolipoyllysine (R02662, EC 2.3.1.168). Catalysed by 2-oxoisovalerate dehydrogenase E2 component (dihydrolipoyl transacylase): RMR04_01545.
  Phenylpyruvate <=> 2-Hydroxyphenylacetate. Phenylpyruvate + Oxygen <=> 2-Hydroxyphenylacetate + CO2 (R01372, EC 1.13.11.27). Catalysed by 4-hydroxyphenylpyruvate dioxygenase: hppD.
  L-Phenylalanine <=> 2-Phenylacetamide. L-Phenylalanine + Oxygen <=> 2-Phenylacetamide + CO2 (R00698, EC 1.11.1.21). Catalysed by catalase-peroxidase: katG (RMR04_29965).
  Mandelonitrile <=> Prunasin. Prunasin + H2O <=> Mandelonitrile + D-Glucose (R02558, EC 3.2.1.21). Catalysed by beta-glucosidase: RMR04_08715.
  Prunasin <=> Amygdalin. Prunasin + D-Glucose <=> Amygdalin + H2O (R02985, EC 3.2.1.21). Catalysed by beta-glucosidase: RMR04_08715.
  Quercetin <=> Isoquercitrin. Isoquercitrin + H2O <=> Quercetin + beta-D-Glucose (R13065, EC 3.2.1.21). Catalysed by beta-glucosidase: RMR04_08715.
  4-Coumaryl alcohol <=> p-Hydroxyphenyl lignin (R04007, EC 1.11.1.21). Catalysed by catalase-peroxidase: katG.
  Coniferyl alcohol <=> Guaiacyl lignin (R02596, EC 1.11.1.21). Catalysed by catalase-peroxidase: katG.
  Sinapyl alcohol <=> Syringyl lignin (R03919, EC 1.11.1.21). Catalysed by catalase-peroxidase: katG.
  Itaconate <=> Itaconyl-CoA. ATP + Itaconate + CoA <=> ADP + Orthophosphate + Itaconyl-CoA (R02404, EC 6.2.1.5). Catalysed by succinyl-CoA synthetase alpha subunit: sucD; succinyl-CoA synthetase beta subunit: sucC.
  Itaconate <=> Itaconyl-CoA. Succinyl-CoA + Itaconate <=> Succinate + Itaconyl-CoA (R02407, EC 2.8.3.-). Catalysed by itaconate CoA-transferase: RMR04_17745.
  2-Deoxy-5-keto-D-gluconic acid 6-phosphate <=> 2-Deoxy-5-keto-D-gluconic acid. 2-Deoxy-5-keto-D-gluconic acid + ATP <=> 2-Deoxy-5-keto-D-gluconic acid 6-phosphate + ADP (R05661, EC 2.7.1.92). Catalysed by 5-dehydro-2-deoxygluconokinase: iolC (RMR04_25150).
  GTP <=> GMP. GTP + H2O <=> GMP + Diphosphate (R00426, EC 3.6.1.9). Catalysed by nucleoside triphosphate diphosphatase: mazG.
  GTP <=> Guanosine 3'-diphosphate 5'-triphosphate. ATP + GTP <=> AMP + Guanosine 3'-diphosphate 5'-triphosphate (R00429, EC 2.7.6.5). Catalysed by GTP diphosphokinase / guanosine-3',5'-bis(diphosphate) 3'-diphosphatase: RMR04_17425.
  Guanosine 3'-diphosphate 5'-triphosphate <=> Guanosine 3',5'-bis(diphosphate). Guanosine 3'-diphosphate 5'-triphosphate + H2O <=> Guanosine 3',5'-bis(diphosphate) + Orthophosphate (R03409, EC 3.6.1.11, 3.6.1.40). Catalysed by exopolyphosphatase / guanosine-5'-triphosphate,3'-diphosphate pyrophosphatase: RMR04_12000.
  Guanosine 3',5'-bis(diphosphate) <=> GDP. Guanosine 3',5'-bis(diphosphate) + H2O <=> GDP + Diphosphate (R00336, EC 3.1.7.2). Catalysed by GTP diphosphokinase / guanosine-3',5'-bis(diphosphate) 3'-diphosphatase: RMR04_17425.
  GDP <=> GTP. GTP + Pyruvate <=> GDP + Phosphoenolpyruvate (R00430, EC 2.7.1.40). Catalysed by pyruvate kinase: pyk.
  Guanine <=> GMP. GMP + Diphosphate <=> Guanine + 5-Phospho-alpha-D-ribose 1-diphosphate (R01229, EC 2.4.2.22, 2.4.2.8). Catalysed by hypoxanthine phosphoribosyltransferase: hpt (RMR04_02335); xanthine phosphoribosyltransferase: gpt (RMR04_10405).
  Xanthine <=> Xanthosine 5'-phosphate. Xanthosine 5'-phosphate + Diphosphate <=> Xanthine + 5-Phospho-alpha-D-ribose 1-diphosphate (R02142, EC 2.4.2.22, 2.4.2.8). Catalysed by hypoxanthine phosphoribosyltransferase: hpt; xanthine phosphoribosyltransferase: gpt.
  Xanthosine 5'-phosphate <=> Xanthosine. Xanthosine 5'-phosphate + H2O <=> Xanthosine + Orthophosphate (R02719, EC 3.1.3.5). Catalysed by 5'/3'-nucleotidase: surE.
  Xanthosine <=> Xanthine. Xanthosine + Orthophosphate <=> Xanthine + alpha-D-Ribose 1-phosphate (R02297, EC 2.4.2.1). Catalysed by purine-nucleoside phosphorylase: RMR04_26390.
  dGTP <=> dGMP. dGTP + H2O <=> dGMP + Diphosphate (R01855, EC 3.6.1.-). Catalysed by XTP/dITP diphosphohydrolase: rdgB (RMR04_26310).
  Deoxyguanosine <=> dGMP. dGMP + H2O <=> Deoxyguanosine + Orthophosphate (R01968, EC 3.1.3.5). Catalysed by 5'/3'-nucleotidase: surE.
  Deoxyguanosine <=> Guanine. Deoxyguanosine + Orthophosphate <=> Guanine + 2-Deoxy-D-ribose 1-phosphate (R01969, EC 2.4.2.1). Catalysed by purine-nucleoside phosphorylase: RMR04_26390.
  Tetrahydrofolate <=> 10-Formyltetrahydrofolate. 10-Formyltetrahydrofolate + H2O <=> Formate + Tetrahydrofolate (R00944, EC 3.5.1.10). Catalysed by formyltetrahydrofolate deformylase: purU (RMR04_00510), purU (RMR04_20775), purU (RMR04_27095).
  Tetrahydrofolate <=> 10-Formyltetrahydrofolate. L-Methionyl-tRNA + 10-Formyltetrahydrofolate <=> Tetrahydrofolate + N-Formylmethionyl-tRNA (R03940, EC 2.1.2.9). Catalysed by methionyl-tRNA formyltransferase: fmt (RMR04_25385).
  Tetrahydrofolate <=> 5,10-Methenyltetrahydrofolate. 5'-Phosphoribosylglycinamide + 5,10-Methenyltetrahydrofolate + H2O <=> 5'-Phosphoribosyl-N-formylglycinamide + Tetrahydrofolate (R04326, EC 2.1.2.2). Catalysed by phosphoribosylglycinamide formyltransferase 1: purN.
  AMP <=> Adenine. AMP + H2O <=> Adenine + D-Ribose 5-phosphate (R00182, EC 3.2.2.4). Catalysed by AMP nucleosidase: RMR04_30210.
  Adenosine <=> Adenine. Adenosine + Orthophosphate <=> Adenine + alpha-D-Ribose 1-phosphate (R01561, EC 2.4.2.1). Catalysed by purine-nucleoside phosphorylase: RMR04_26390; purine-nucleoside/S-methyl-5'-thioadenosine phosphorylase / adenosine deaminase: pgeF.
  AMP <=> Adenine. AMP + Diphosphate <=> Adenine + 5-Phospho-alpha-D-ribose 1-diphosphate (R00190, EC 2.4.2.7). Catalysed by adenine phosphoribosyltransferase: RMR04_07275.
  ATP <=> AMP. ATP + H2O <=> AMP + Diphosphate (R00087, EC 3.6.1.9). Catalysed by nucleoside triphosphate diphosphatase: mazG.
  dATP <=> dADP. dATP + Pyruvate <=> dADP + Phosphoenolpyruvate (R01138, EC 2.7.1.40). Catalysed by pyruvate kinase: pyk.
  dAMP <=> Deoxyadenosine. dAMP + H2O <=> Deoxyadenosine + Orthophosphate (R02088, EC 3.1.3.5). Catalysed by 5'/3'-nucleotidase: surE.
  Deoxyadenosine <=> Adenine. Deoxyadenosine + Orthophosphate <=> Adenine + 2-Deoxy-D-ribose 1-phosphate (R02557, EC 2.4.2.1). Catalysed by purine-nucleoside phosphorylase: RMR04_26390.
  Cob(I)yrinate a,c diamide <=> Adenosyl cobyrinate a,c diamide. Cob(I)yrinate a,c diamide + ATP <=> Adenosyl cobyrinate a,c diamide + Triphosphate (R05220, EC 2.5.1.17). Catalysed by cob(I)alamin adenosyltransferase: cobO.
  1-(5'-Phosphoribosyl)-5-amino-4-imidazolecarboxamide <=> 5-Amino-4-imidazolecarboxyamide. 1-(5'-Phosphoribosyl)-5-amino-4-imidazolecarboxamide + Diphosphate <=> 5-Amino-4-imidazolecarboxyamide + 5-Phospho-alpha-D-ribose 1-diphosphate (R04378, EC 2.4.2.7). Catalysed by adenine phosphoribosyltransferase: RMR04_07275.
  Hypoxanthine <=> Adenine. Adenine + H2O <=> Hypoxanthine + Ammonia (R01244, EC 3.5.4.2). Catalysed by adenine deaminase: ade (RMR04_15890).
  Hypoxanthine <=> Deoxyinosine. Deoxyinosine + Orthophosphate <=> Hypoxanthine + 2-Deoxy-D-ribose 1-phosphate (R02748, EC 2.4.2.1). Catalysed by purine-nucleoside phosphorylase: RMR04_26390.
  IMP <=> Hypoxanthine. IMP + Diphosphate <=> Hypoxanthine + 5-Phospho-alpha-D-ribose 1-diphosphate (R01132, EC 2.4.2.8). Catalysed by hypoxanthine phosphoribosyltransferase: hpt.
  Dimethylallyl diphosphate <=> tRNA containing 6-isopentenyladenosine. Dimethylallyl diphosphate + tRNA adenine <=> Diphosphate + tRNA containing 6-isopentenyladenosine (R01122, EC 2.5.1.75). Catalysed by tRNA dimethylallyltransferase: miaA (RMR04_09210).
  3-Methyl-2-oxobutanoic acid <=> L-Valine. L-Valine + H2O + NAD+ <=> 3-Methyl-2-oxobutanoic acid + Ammonia + NADH + H+ (R01434, EC 1.4.1.9). Catalysed by leucine dehydrogenase: RMR04_29810.
  3-Methyl-2-oxobutanoic acid <=> [Dihydrolipoyllysine-residue (2-methylpropanoyl)transferase] S-(2-methylpropanoyl)dihydrolipoyllysine. 3-Methyl-2-oxobutanoic acid + Enzyme N6-(lipoyl)lysine <=> [Dihydrolipoyllysine-residue (2-methylpropanoyl)transferase] S-(2-methylpropanoyl)dihydrolipoyllysine + CO2 (R01701, EC 1.2.4.4). Catalysed by 2-oxoisovalerate dehydrogenase E1 component subunit alpha: RMR04_01555.
  2-Oxobutanoate <=> 2-(alpha-Hydroxypropyl)thiamine diphosphate. 2-Oxobutanoate + Thiamin diphosphate <=> 2-(alpha-Hydroxypropyl)thiamine diphosphate + CO2 (R10996, EC 1.2.4.4). Catalysed by 2-oxoisovalerate dehydrogenase E1 component subunit alpha: RMR04_01555.
  2-(alpha-Hydroxypropyl)thiamine diphosphate <=> Enzyme N6-(S-propyldihydrolipoyl)lysine. 2-(alpha-Hydroxypropyl)thiamine diphosphate + Enzyme N6-(lipoyl)lysine <=> Enzyme N6-(S-propyldihydrolipoyl)lysine + Thiamin diphosphate (R10997, EC 1.2.4.4). Catalysed by 2-oxoisovalerate dehydrogenase E1 component subunit alpha: RMR04_01555.
  (S)-3-Methyl-2-oxopentanoic acid <=> L-Isoleucine. L-Isoleucine + NAD+ + H2O <=> (S)-3-Methyl-2-oxopentanoic acid + Ammonia + NADH + H+ (R02196, EC 1.4.1.9). Catalysed by leucine dehydrogenase: RMR04_29810.
  (S)-3-Methyl-2-oxopentanoic acid <=> [Dihydrolipoyllysine-residue (2-methylpropanoyl)transferase] S-(2-methylbutanoyl)dihydrolipoyllysine. (S)-3-Methyl-2-oxopentanoic acid + Enzyme N6-(lipoyl)lysine <=> [Dihydrolipoyllysine-residue (2-methylpropanoyl)transferase] S-(2-methylbutanoyl)dihydrolipoyllysine + CO2 (R04225, EC 1.2.4.4). Catalysed by 2-oxoisovalerate dehydrogenase E1 component subunit alpha: RMR04_01555.
  (S)-2-Methylbutanoyl-CoA <=> [Dihydrolipoyllysine-residue (2-methylpropanoyl)transferase] S-(2-methylbutanoyl)dihydrolipoyllysine. (S)-2-Methylbutanoyl-CoA + Enzyme N6-(dihydrolipoyl)lysine <=> CoA + [Dihydrolipoyllysine-residue (2-methylpropanoyl)transferase] S-(2-methylbutanoyl)dihydrolipoyllysine (R03174, EC 2.3.1.168). Catalysed by 2-oxoisovalerate dehydrogenase E2 component (dihydrolipoyl transacylase): RMR04_01545.
  D-Fructose 1-phosphate <=> Glycerone phosphate. D-Fructose 1-phosphate <=> Glycerone phosphate + D-Glyceraldehyde (R02568, EC 4.1.2.13). Catalysed by fructose-bisphosphate aldolase, class I: RMR04_15065; fructose-bisphosphate aldolase, class II: RMR04_04410.
  D-Mannose <=> D-Mannose 6-phosphate. Protein N(pi)-phospho-L-histidine + D-Mannose <=> Protein histidine + D-Mannose 6-phosphate (R02630, EC 2.7.1.191). Catalysed by mannose PTS system EIIA component: RMR04_30290.
  CTP <=> CMP. CTP + H2O <=> CMP + Diphosphate (R00515, EC 3.6.1.9). Catalysed by nucleoside triphosphate diphosphatase: mazG.
  CMP <=> Cytidine. CMP + H2O <=> Cytidine + Orthophosphate (R00511, EC 3.1.3.5). Catalysed by 5'/3'-nucleotidase: surE.
  Uracil <=> Cytosine. Cytosine + H2O <=> Uracil + Ammonia (R00974, EC 3.5.4.1). Catalysed by cytosine/creatinine deaminase: RMR04_16165.
  CDP <=> CMP. ATP + CMP <=> ADP + CDP (R00512, EC 2.7.4.25). Catalysed by CMP/dCMP kinase: cmk (RMR04_29730).
  dUDP <=> dUMP. ATP + dUMP <=> ADP + dUDP (R02098, EC 2.7.4.9). Catalysed by dTMP kinase: tmk.
  L-Serine <=> 5,10-Methylenetetrahydromethanopterin. L-Serine + 5,6,7,8-Tetrahydromethanopterin <=> 5,10-Methylenetetrahydromethanopterin + Glycine + H2O (R09099, EC 2.1.2.1). Catalysed by glycine hydroxymethyltransferase: glyA.
  N-Acetyl-D-glucosamine <=> N-Acetyl-alpha-D-glucosamine 1-phosphate. N-Acetyl-D-glucosamine + ATP <=> N-Acetyl-alpha-D-glucosamine 1-phosphate + ADP (R08968, EC 2.7.1.162, 2.7.1.-). Catalysed by N-acetylmuramate 1-kinase: tsaE.
  Chitobiose <=> N-Acetyl-D-glucosamine. Chitobiose + H2O <=> 2 N-Acetyl-D-glucosamine (R00022, EC 3.2.1.52). Catalysed by beta-N-acetylhexosaminidase: nagZ (RMR04_11660).
  Uroporphyrinogen I <=> Coproporphyrinogen I. Uroporphyrinogen I <=> Coproporphyrinogen I + 4 CO2 (R04972, EC 4.1.1.37). Catalysed by uroporphyrinogen decarboxylase: hemE.
  Hydroxyproline <=> L-1-Pyrroline-3-hydroxy-5-carboxylate. Hydroxyproline + NAD+ <=> L-1-Pyrroline-3-hydroxy-5-carboxylate + NADH + H+ (R03291, EC 1.5.1.2). Catalysed by pyrroline-5-carboxylate reductase: proC.
  Hydroxyproline <=> L-1-Pyrroline-3-hydroxy-5-carboxylate. Hydroxyproline + NADP+ <=> L-1-Pyrroline-3-hydroxy-5-carboxylate + NADPH + H+ (R03293, EC 1.5.1.2). Catalysed by pyrroline-5-carboxylate reductase: proC.
  UMP <=> UTP. UTP + H2O <=> UMP + Diphosphate (R00662, EC 3.6.1.9). Catalysed by nucleoside triphosphate diphosphatase: mazG.
  UMP <=> Uridine. UMP + H2O <=> Uridine + Orthophosphate (R00963, EC 3.1.3.5). Catalysed by 5'/3'-nucleotidase: surE.
